One subsystem of SRR9205683.asm1 (Gibbons-Lab/2021_microbiome_course_data), a genome-scale metabolic model of an organism or community that the file does not name: 4 reactions and 5 genes.
The model file names no subsystems; reactions are grouped by the subsystem or pathway that their identifiers have in BiGG, VMH, KEGG or MetaCyc, so a group may be only a fragment of its pathway.

1. 2-dehydro-3-deoxy-phosphogluconate aldolase, EC 4.1.3.16, 4.1.3.42
   4 Hydroxy 2 oxoglutarate ⇌ Glyoxylate + Pyruvate  (cytosol)
   Genes: k141_90_50

2. Glyoxylate oxidase
   Glyoxylate + H2O + NAD+ → 2 H+ + NADH + Oxalate  (cytosol)
   Genes: k141_77_20

3. Serine-glyoxilate aminotransferase, EC 2.6.1.45
   Glyoxylate + L-Serine ⇌ Glycine + Hydroxypyruvate  (cytosol)

4. (3R)-3-Hydroxybutanoyl-CoA hydro-lyase, EC 4.2.1.55
   (R)-3-Hydroxybutyryl-CoA ⇌ Crotonoyl-CoA + H2O  (cytosol)
   Genes: k141_23_1 or k141_23_112 or k141_29_170

Subsystem: Glyoxylate and dicarboxylate metabolism